One subsystem of Flavobacterium johnsonia johnsoniae UW101 SEED model (ModelSEED/ProjectNotebooks), a genome-scale metabolic model of an organism or community that the file does not name: 7 reactions and 7 genes.

reaction | equation | compartment | EC | gene rule | PMID
Shikimate:NADP+ 5-oxidoreductase | NADP + Shikimate <=> NADPH + H+ + 3-Dehydroshikimate | cytosol | 1.1.1.25 | peg.2578 | -
Phosphoenolpyruvate:D-erythrose-4-phosphate | H2O + Phosphoenolpyruvate + D-Erythrose4-phosphate => Phosphate + H+ + DAHP | cytosol | 2.5.1.54 | peg.511 | -
2-Dehydro-3-deoxy-D-arabino-heptonate 7-phosphate phosphate-lyase | DAHP => Phosphate + H+ + 5-Dehydroquinate | cytosol | 4.2.3.4 | peg.2796 | -
3-Dehydroquinate hydro-lyase | 5-Dehydroquinate => H2O + 3-Dehydroshikimate | cytosol | 4.2.1.10 | peg.128 | -
ATP:shikimate 3-phosphotransferase | ATP + Shikimate <=> ADP + 3-phosphoshikimate | cytosol | 2.7.1.71 | peg.53 | -
Phosphoenolpyruvate:3-phosphoshikimate | Phosphoenolpyruvate + 3-phosphoshikimate <=> Phosphate + H+ + 5-O--1-Carboxyvinyl-3-phosphoshikimate | cytosol | 2.5.1.19 | peg.505 | -
5-O-(1-Carboxyvinyl)-3-phosphoshikimate phosphate-lyase | 5-O--1-Carboxyvinyl-3-phosphoshikimate => Phosphate + H+ + Chorismate | cytosol | 4.2.3.5 | peg.4537 | -

Genes: peg.2578, peg.505, peg.2796, peg.128, peg.511, peg.4537, peg.53

Subsystem: Common Pathway For Synthesis of Aromatic Compounds (DAHP synthase to chorismate)